1174_or_mb1_mdr_rdr_dp_mb2_lib_bz_fix (JorgeAEP/JorgeEspejel_MasterThesis): Alternate Carbon Metabolism
Organism: an organism or community that the file does not name
127 reactions and 143 genes.
The model file names no subsystems; reactions are grouped by the subsystem or pathway that their identifiers have in BiGG, VMH, KEGG or MetaCyc, so a group may be only a fragment of its pathway.

reaction | equation | compartment | EC | gene rule | PMID
2DDARAA: 2-dehydro-3-deoxy-D-arabinonate Aldolase | 2-dehydro-3-deoxy-D-arabinonate ⇌ Glycolaldehyde + Pyruvate | cytosol | - | CMLODL_01834 | -
DDPGALA: 2-dehydro-3-deoxy-6-phosphogalactonate aldolase | 2-Dehydro-3-deoxy-D-galactonate 6-phosphate ⇌ Glyceraldehyde 3-phosphate + Pyruvate | cytosol | 4.1.2.21, 4.1.2.55 | CMLODL_01837 | -
2DGLCNRx: 2-dehydro-D-gluconate reductase (NADH) | 2-Dehydro-D-gluconate + H+ + NADH → D-Gluconate + NAD+ | cytosol | - | CMLODL_03196 | -
5DKGR: 5-keto-D-gluconate 5-reductase | D-Gluconate + NAD+ ⇌ 5-Dehydro-D-gluconate + H+ + NADH | cytosol | - | CMLODL_01060 or CMLODL_03169 | -
5DGLCNR: 5-dehydro-D-gluconate reductase | 5-Dehydro-D-gluconate + H+ + NADPH → D-Gluconate + NADP+ | cytosol | 1.1.1.69 | CMLODL_03169 | -
IDOND: L-idonate 5-dehydrogenase | 5-Dehydro-D-gluconate + H+ + NADH ⇌ L-Idonate + NAD+ | cytosol | 1.1.1.264, 1.1.1.366 | - | -
2DGLCNRy: 2-dehydro-D-gluconate reductase (NADPH) | 2-Dehydro-D-gluconate + H+ + NADPH → D-Gluconate + NADP+ | cytosol | 1.1.1.215 | CMLODL_03196 | -
2HH24DDH1: 2hh24dd hydratase | 2-Hydroxyhepta-2-4-dienedioate + H2O → 2,4-Dihydroxyhept-2-enedioate | cytosol | - | CMLODL_00076 | -
DHEDAA: 2,4-dihydroxyhept-2-ene-1,7-dioic acid aldolase | 2,4-Dihydroxyhept-2-enedioate → Pyruvate + Succinic semialdehyde | cytosol | 4.1.2.52 | CMLODL_00077 or (CMLODL_00077 and CMLODL_04650) | -
3HPPPNH: 3-(3-hydroxy-phenyl)propionate hydroxylase | 3-(3-hydroxy-phenyl)propionate + H+ + NADH + O2 → 3-(2,3-Dihydroxyphenyl)propanoate + H2O + NAD+ | cytosol | 1.14.13.127 | CMLODL_04375 | -
HPPPNDO: 2,3-dihydroxypheylpropionate 1,2-dioxygenase | 3-(2,3-Dihydroxyphenyl)propanoate + O2 → H+ + 2-Hydroxy-6-oxonona-2,4-diene-1,9-dioate | cytosol | 1.13.11.16 | CMLODL_01399 | -
HKNDDH: 2-hydroxy-6-ketonona-2,4-dienedioic acid hydrolase | H2O + 2-Hydroxy-6-oxonona-2,4-diene-1,9-dioate → H+ + 2-Oxopent-4-enoate + Succinate | cytosol | 3.7.1.14 | CMLODL_02558 | -
OP4ENH: 2-oxopent-4-enoate hydratase | H2O + 2-Oxopent-4-enoate → 4-Hydroxy-2-oxopentanoate | cytosol | 4.2.1.80 | CMLODL_00076 or CMLODL_01391 | -
HOPNTAL: 4-hydroxy-2-oxopentanoate aldolase | 4-Hydroxy-2-oxopentanoate → Acetaldehyde + Pyruvate | cytosol | 4.1.2.n4, 4.1.3.39 | CMLODL_01046 or CMLODL_01389 | -
ALDD2x: Aldehyde dehydrogenase (acetaldehyde, NAD) | Acetaldehyde + H2O + NAD+ → Acetate + 2 H+ + NADH | cytosol | 1.2.1.3, 1.2.1.5 | CMLODL_00786 or CMLODL_01866 or CMLODL_02127 or CMLODL_03283 or CMLODL_03476 or CMLODL_03500 or CMLODL_03522 or CMLODL_05297 | -
ALDD2y: Aldehyde dehydrogenase (acetaldehyde, NADP) | Acetaldehyde + H2O + NADP+ → Acetate + 2 H+ + NADPH | cytosol | 1.2.1.-, 1.2.1.4, 1.2.1.5 | CMLODL_01508 or CMLODL_01866 or CMLODL_02127 or CMLODL_03283 or CMLODL_03522 | -
A5PISO: Arabinose-5-phosphate isomerase | D-Ribulose 5-phosphate ⇌ D-Arabinose 5-phosphate | cytosol | 5.3.1.13 | CMLODL_01786 or CMLODL_05283 | -
ACM6PH: N-acetylmuramate 6-phosphate hydrolase | N-acetylmuramate 6-phosphate + H2O → N-Acetyl-D-glucosamine 6-phosphate + D-Lactate | cytosol | 4.2.1.126 | - | -
AGDC: N-acetylglucosamine-6-phosphate deacetylase | N-Acetyl-D-glucosamine 6-phosphate + H2O → Acetate + D-Glucosamine 6-phosphate | cytosol | 3.5.1.25 | - | -
AMANAPEr: N-acetylmannosamine 6-phosphate epimerase | N-Acetyl-D-mannosamine 6-phosphate ⇌ N-Acetyl-D-glucosamine 6-phosphate | cytosol | 5.1.3.9 | - | -
ALCD1: Alcohol dehydrogenase (methanol) | Methanol + NAD+ ⇌ Formaldehyde + H+ + NADH | cytosol | 1.1.1.244 | CMLODL_02715 or CMLODL_03856 | -
ALCD19: Alcohol dehydrogenase (glycerol) | D-Glyceraldehyde + H+ + NADH ⇌ Glycerol + NAD+ | cytosol | 1.1.1.21, 1.1.1.72 | CMLODL_00786 or CMLODL_02715 or CMLODL_03856 or CMLODL_05298 | -
GLYK: Glycerol kinase | ATP + Glycerol → ADP + Glycerol 3-phosphate + H+ | cytosol | 2.7.1.30 | CMLODL_04759 | -
G3PD2: Glycerol-3-phosphate dehydrogenase (NADP) | Glycerol 3-phosphate + NADP+ ⇌ Dihydroxyacetone phosphate + H+ + NADPH | cytosol | 1.1.1.94 | CMLODL_00759 | -
ALKP: Alkaline phosphatase | Dihydroxyacetone phosphate + H2O → Dihydroxyacetone + Phosphate | cytosol | 3.1.3.1, 3.1.3.2 | CMLODL_00201 | -
DHAPT: Dihydroxyacetone phosphotransferase | Dihydroxyacetone + Phosphoenolpyruvate → Dihydroxyacetone phosphate + Pyruvate | cytosol | 2.7.1.121 | CMLODL_00120 or CMLODL_00121 | -
FCLPA: L-fuculose 1-phosphate aldolase | L-Fuculose 1-phosphate ⇌ Dihydroxyacetone phosphate + L-Lactaldehyde | cytosol | 4.1.2.17 | CMLODL_00078 or CMLODL_01294 or CMLODL_05474 | -
LCADi: Lactaldehyde dehydrogenase | H2O + L-Lactaldehyde + NAD+ → 2 H+ + L-Lactate + NADH | cytosol | 1.2.1.22 | CMLODL_00786 or CMLODL_01866 or CMLODL_02127 or CMLODL_03500 or CMLODL_03522 | -
LCARS: Lacaldehyde reductase (S-propane-1,2-diol forming) | H+ + L-Lactaldehyde + NADH ⇌ (S)-Propane-1,2-diol + NAD+ | cytosol | 1.1.1.77 | CMLODL_03530 or CMLODL_03856 or CMLODL_05451 or CMLODL_05544 | -
ALCD4: Alcohol dehydrogenase (butanol) | Butanol + NAD+ ⇌ Butanal + H+ + NADH | cytosol | 1.1.1.- | CMLODL_02715 | -
ALDD4: Aldehyde dehydrogenase (butanal, NAD) | Butanal + H2O + NAD+ → Butyrate (n-C4:0) + 2 H+ + NADH | cytosol | - | CMLODL_03522 | -
BUTCT: Acetyl-CoA:butyrate-CoA transferase | Acetyl-CoA + Butyrate (n-C4:0) → Acetate + Butanoyl-CoA | cytosol | 2.8.3.8 | CMLODL_03512 | -
ALDD19xr: Aldehyde dehydrogenase (phenylacetaldehyde, NAD) | H2O + NAD+ + Phenylacetaldehyde ⇌ 2 H+ + NADH + Phenylacetic acid | cytosol | 1.2.1.39, 1.2.1.5 | CMLODL_00815 or CMLODL_01866 or CMLODL_02127 or CMLODL_03500 or CMLODL_03522 | -
PACCOAL: Phenylacetate-CoA ligase | ATP + CoA + Phenylacetic acid → AMP + Phenylacetyl-CoA + Diphosphate | cytosol | 6.2.1.30 | CMLODL_01333 or CMLODL_04171 | -
PACCOAE: Ring 1,2-phenylacetyl-CoA epoxidase (NADPH) | H+ + NADPH + O2 + Phenylacetyl-CoA → H2O + NADP+ + Ring 1,2-epoxyphenylacetyl-CoA | cytosol | - | (CMLODL_04673 and CMLODL_04674 and CMLODL_04675 and CMLODL_04677) or (CMLODL_04673 and CMLODL_04674 and CMLODL_04675 and CMLODL_04676 and CMLODL_04677) | -
REPHACCOAI: Ring 1,2-epoxyphenylacetyl-CoA isomerase (oxepin-CoA forming) | Ring 1,2-epoxyphenylacetyl-CoA ⇌ 2-oxepin-2(3H)-ylideneacetyl-CoA | cytosol | - | CMLODL_04173 | -
OXCOAHDH: Oxepin-CoA hydrolase/ 3-oxo-5,6-dehydrosuberyl-CoA semialdehyde dehydrogenase (NADP+) | 2-oxepin-2(3H)-ylideneacetyl-CoA + 2 H2O + NADP+ → 3-oxo-5,6-dehydrosuberyl-CoA + 2 H+ + NADPH | cytosol | - | CMLODL_00800 | -
OXDHCOAT: 3-oxo-5,6-dehydrosuberyl-CoA thiolase | 3-oxo-5,6-dehydrosuberyl-CoA + CoA → 2,3-dehydroadipyl-CoA + Acetyl-CoA | cytosol | 2.3.1.223 | (CMLODL_01271 and CMLODL_04173) or (CMLODL_02314 and CMLODL_04173) | -
DHACOAH: 2,3-dehydroadipyl-CoA hydratase | 2,3-dehydroadipyl-CoA + H2O ⇌ (3S)-3-Hydroxyadipyl-CoA | cytosol | 4.2.1.17 | CMLODL_00013 or CMLODL_00844 or CMLODL_03238 | -
HXCT: Acetyl-CoA:hexanoate-CoA transferase | Acetyl-CoA + Hexanoate (n-C6:0) → Acetate + Hexanoyl-CoA (n-C6:0CoA) | cytosol | 2.8.3.8 | CMLODL_03512 | -
PACOAT: Phenylacetyl-CoA thioesterase | H2O + Phenylacetyl-CoA → CoA + H+ + Phenylacetic acid | cytosol | - | CMLODL_04172 | -
ALLTAMH: Allantoate amidohydrolase | Allantoate + 2 H2O + 2 H+ → CO2 + 2 Ammonium + (-)-Ureidoglycolate | cytosol | 3.5.3.9 | CMLODL_03863 | -
ASCBPL: L-ascorbate 6-phosphate lactonase | L-ascorbate-6-phosphate + H2O → 3-keto-L-gulonate-6-phosphate + H+ | cytosol | 3.1.1.- | - | -
KG6PDC: 3-keto-L-gulonate 6-phosphate decarboxylase | 3-keto-L-gulonate-6-phosphate + H+ → CO2 + L-Xylulose 5-phosphate | cytosol | 4.1.1.85 | - | -
X5PL3E: L-xylulose 5-phosphate 3-epimerase | L-Xylulose 5-phosphate → L-Ribulose 5-phosphate | cytosol | 5.-.-.-, 5.1.3.22 | - | -
RBP4E: L-ribulose-phosphate 4-epimerase | L-Ribulose 5-phosphate ⇌ D-Xylulose 5-phosphate | cytosol | 5.1.3.4 | CMLODL_01294 | -
CDGUNPD: 3,5-cyclic-nucleotide phosphodiesterase | H2O + Cyclic diguanosine monophosphate → H+ + 5-Phosphoguanylyl(3->5)guanosine | cytosol | - | CMLODL_00375 or CMLODL_00411 or CMLODL_00500 or CMLODL_00574 or CMLODL_03119 or CMLODL_03291 or CMLODL_04849 or CMLODL_05021 | -
CINNDO: Cinnamate dioxygenase | Trans-Cinnamate + H+ + NADH + O2 → Cis-3-(3-carboxyethenyl)-3,5-cyclohexadiene-1,2-diol + NAD+ | cytosol | 1.14.12.19 | CMLODL_02396 and CMLODL_02398 | -
DHCIND: 2,3-dihydroxycinnamate dehydrogenase | Cis-3-(3-carboxyethenyl)-3,5-cyclohexadiene-1,2-diol + NAD+ → 2,3-dihydroxicinnamic acid + H+ + NADH | cytosol | 1.3.1.87 | - | -
DHCINDO: 2,3-dihydroxycinnamate 1,2-dioxygenase | 2,3-dihydroxicinnamic acid + O2 → H+ + 2-hydroxy-6-ketononatrienedioate | cytosol | 1.13.11.16 | CMLODL_01399 | -
HKNTDH: 2-hydroxy-6-ketononotrienedioate hydrolase | H2O + 2-hydroxy-6-ketononatrienedioate → Fumarate + H+ + 2-Oxopent-4-enoate | cytosol | 3.7.1.14 | CMLODL_02558 | -
DC6PH: Diacetylchitobiose-6-phosphate hydrolase | Diacetylchitobiose-6-phosphate + H2O → N-Acetyl-D-glucosamine 6-phosphate + N-Acetyl-D-glucosamine | cytosol | - | - | -
DKGLCNR1: 2,5-diketo-D-gluconate reductase | 2,5-diketo-D-gluconate + H+ + NADPH → 2-Dehydro-L-gulonate + NADP+ | cytosol | - | CMLODL_00445 or CMLODL_01996 | -
2DGULRGx: 2-Dehydro-L-gulonate reductase to gluconate (NADH) | 2-Dehydro-L-gulonate + H+ + NADH → D-Gluconate + NAD+ | cytosol | - | CMLODL_03196 | -
2DGULRGy: 2-Dehydro-L-gulonate reductase to gluconate (NADPH) | 2-Dehydro-L-gulonate + H+ + NADPH → D-Gluconate + NADP+ | cytosol | - | CMLODL_03196 | -
2DGULRx: 2-dehydro-L-gulonate reductase (NADH) | 2-Dehydro-L-gulonate + H+ + NADH → L-Idonate + NAD+ | cytosol | - | CMLODL_03196 | -
2DGULRy: 2-dehydro-L-gulonate reductase (NADPH) | 2-Dehydro-L-gulonate + H+ + NADPH → L-Idonate + NADP+ | cytosol | - | CMLODL_03196 | -
DKGLCNR2x: 2,5-diketo-D-gluconate reductase (NADH) | 2,5-diketo-D-gluconate + H+ + NADH → 5-Dehydro-D-gluconate + NAD+ | cytosol | - | CMLODL_03196 | -
DKGLCNR2y: 2,5-diketo-D-gluconate reductase (NADPH) | 2,5-diketo-D-gluconate + H+ + NADPH → 5-Dehydro-D-gluconate + NADP+ | cytosol | 1.1.1.215 | CMLODL_03196 | -
DRBK: Deoxyribokinase | ATP + Deoxyribose → 2-Deoxy-D-ribose 5-phosphate + ADP + H+ | cytosol | 2.7.1.15 | - | -
DRPA: Deoxyribose-phosphate aldolase | 2-Deoxy-D-ribose 5-phosphate → Acetaldehyde + Glyceraldehyde 3-phosphate | cytosol | 4.1.2.4 | - | -
DTARTD: D(-)-tartrate dehydratase | D-tartrate → H2O + Oxaloacetate | cytosol | 4.2.1.81 | CMLODL_01763 | -
F1PP: D-fructose 1-phosphate phosphatase | D-Fructose 1-phosphate + H2O → D-Fructose + Phosphate | cytosol | - | CMLODL_00201 | -
XYLI2: Xylose isomerase | D-Glucose ⇌ D-Fructose | cytosol | 5.3.1.5 | - | -
FORCT: Formyl-CoA Transferase | Formyl-CoA(4-) + Oxalate ⇌ Formate + Oxalyl-CoA | cytosol | 2.8.3.16 | CMLODL_03040 | -
G2PP: Glycerol-2-phosphate phosphatase | Glycerol 2-phosphate + H2O → Glycerol + Phosphate | cytosol | 3.1.3.19 | CMLODL_03400 | -
GALCTD: Galactarate dehydratase | D-Galactarate → 5-Dehydro-4-deoxy-D-glucarate + H2O | cytosol | 4.2.1.42 | CMLODL_00464 or CMLODL_04047 | -
GLCRAL: 5-dehydro-4-deoxyglucarate aldolase | 5-Dehydro-4-deoxy-D-glucarate → 2-Hydroxy-3-oxopropanoate + Pyruvate | cytosol | 4.1.2.20 | CMLODL_00468 | -
HPYRI: Hydroxypyruvate isomerase | Hydroxypyruvate ⇌ 2-Hydroxy-3-oxopropanoate | cytosol | 5.3.1.22 | CMLODL_01158 | -
TRSARr: Tartronate semialdehyde reductase | 2-Hydroxy-3-oxopropanoate + H+ + NADH ⇌ (R)-Glycerate + NAD+ | cytosol | 1.1.1.60 | CMLODL_00469 or CMLODL_01511 or CMLODL_03474 or CMLODL_03584 | -
GALCTND: Galactonate dehydratase | D-Galactonate → 2-Dehydro-3-deoxy-D-galactonate + H2O | cytosol | 4.2.1.140, 4.2.1.6 | CMLODL_02839 | -
DDGALK: 2-dehydro-3-deoxygalactonokinase | 2-Dehydro-3-deoxy-D-galactonate + ATP → 2-Dehydro-3-deoxy-D-galactonate 6-phosphate + ADP + H+ | cytosol | 2.7.1.178, 2.7.1.58 | CMLODL_01836 | -
GGGABAH: Gamma-glutamyl-gamma-aminobutyric acid hydrolase | Gamma-glutamyl-gamma aminobutyric acid + H2O → 4-Aminobutanoate + L-Glutamate | cytosol | 3.5.1.94 | CMLODL_03027 or CMLODL_05337 | -
GGPTRCS: Gamma glutamyl putrescine synthase | ATP + L-Glutamate + Putrescine → ADP + Gamma-glutamyl-putrescine + H+ + Phosphate | cytosol | 6.3.1.11 | CMLODL_02915 or CMLODL_04286 or CMLODL_05338 | -
GGPTRCO: Gamma glutamyl putrescine oxidase | Gamma-glutamyl-putrescine + H2O + O2 → Gamma-glutamyl-gamma-butyraldehyde + Hydrogen peroxide + Ammonium | cytosol | - | CMLODL_05335 | -
GLCRD: Glucarate dehydratase | D-Glucarate → 5-Dehydro-4-deoxy-D-glucarate + H2O | cytosol | 4.2.1.40 | CMLODL_00467 or CMLODL_03980 | -
GLTPD: Galactitol-1-phosphate dehydrogenase | Galactitol 1-phosphate + NAD+ ⇌ H+ + NADH + D-Tagatose 6-phosphate | cytosol | 1.1.1.251 | CMLODL_04214 | -
GNP: Phosphogluconate phosphatase | 6-Phospho-D-gluconate + H2O → D-Gluconate + Phosphate | cytosol | - | CMLODL_00201 or CMLODL_04703 | -
HEX4: Hexokinase (D-mannose:ATP) | ATP + D-Mannose → ADP + H+ + D-Mannose 6-phosphate | cytosol | 2.7.1.1, 2.7.1.7 | - | -
MAN6PI: Mannose-6-phosphate isomerase | D-Mannose 6-phosphate ⇌ D-Fructose 6-phosphate | cytosol | 5.3.1.8 | CMLODL_03850 | -
F6PP: D-fructose 6-phosphate phosphatase | D-Fructose 6-phosphate + H2O → D-Fructose + Phosphate | cytosol | - | CMLODL_00201 | -
SBTPD: Sorbitol-6-phosphate dehydrogenase | NAD+ + D-Sorbitol 6-phosphate ⇌ D-Fructose 6-phosphate + H+ + NADH | cytosol | 1.1.1.140 | - | -
PMANM: Phosphomannomutase | D-Mannose 1-phosphate ⇌ D-Mannose 6-phosphate | cytosol | 5.4.2.8 | CMLODL_01429 | -
HPYRP: 3-phosphohydroxypyruvate phosphatase | 3-Phosphohydroxypyruvate + H2O → Hydroxypyruvate + Phosphate | cytosol | - | CMLODL_01468 | -
HPYRRx: Hydroxypyruvate reductase (NADH) | H+ + Hydroxypyruvate + NADH → (R)-Glycerate + NAD+ | cytosol | 1.1.1.26, 1.1.1.29, 1.1.1.81 | CMLODL_02369 or CMLODL_03196 or CMLODL_04505 or CMLODL_04516 or CMLODL_04693 | -
HPYRRy: Hydroxypyruvate reductase (NADPH) | H+ + Hydroxypyruvate + NADPH → (R)-Glycerate + NADP+ | cytosol | 1.1.1.79, 1.1.1.81 | CMLODL_01160 or CMLODL_03196 or CMLODL_04505 or CMLODL_04516 or CMLODL_04693 | -
INOSR: Ketoinositol reductase | 2-Inosose + H+ + NADPH → Myo-Inositol + NADP+ | cytosol | - | CMLODL_02188 | -
INOSTO: Myo-Inositol:oxygen oxidoreductase | Myo-Inositol + O2 ⇌ D-Glucuronate + H2O + H+ | cytosol | 1.13.99.1 | - | -
LACZpp: B-galactosidase | H2O + Lactose → D-Galactose + D-Glucose | periplasm | 3.2.1.108, 3.2.1.23 | - | -
MALDDH: Malate decarboxylating oxidoreductase (decarboxylating) | D-Malate + NAD+ → CO2 + NADH + Pyruvate | cytosol | 1.1.1.83 | CMLODL_03178 | -
MBCOAi: 3-Methylbutanoyl-CoA:(acceptor) 2,3-oxidoreductase | FAD + Isovaleryl-CoA ⇌ FADH2 + 3-Methylbut-2-enoyl-CoA | cytosol | 1.3.8.4, 1.3.8.7, 1.3.99.10 | CMLODL_04713 | -
MCITD: 2-methylcitrate dehydratase | 2-Methylcitrate → Cis-2-Methylaconitate + H2O | cytosol | 4.2.1.79 | CMLODL_01282 | -
MICITDr: 2-methylisocitrate dehydratase | Cis-2-Methylaconitate + H2O ⇌ Methylisocitrate | cytosol | 4.2.1.99 | CMLODL_03796 or CMLODL_03802 | -
MMM: Methylmalonyl-CoA mutase | Succinyl-CoA → (S)-Methylmalonyl-CoA | cytosol | - | CMLODL_02899 | -
MMCD: Methylmalonyl-CoA decarboxylase | H+ + (S)-Methylmalonyl-CoA → CO2 + Propanoyl-CoA | cytosol | 4.1.1.41, 4.1.1.9 | CMLODL_01238 | -
PTA2: Phosphate acetyltransferase | Phosphate + Propanoyl-CoA → CoA + Propanoyl phosphate | cytosol | 2.3.1.222, 2.3.1.8 | CMLODL_05259 | -
PPAKr: Propionate kinase | ADP + Propanoyl phosphate ⇌ ATP + Propionate (n-C3:0) | cytosol | 2.7.2.15 | CMLODL_04589 | -
ACCOAL: Acetate-CoA ligase (ADP-forming) | ATP + CoA + Propionate (n-C3:0) → ADP + Phosphate + Propanoyl-CoA | cytosol | 6.2.1.13 | CMLODL_02991 | -
MME: Methylmalonyl-CoA epimerase | (R)-Methylmalonyl-CoA ⇌ (S)-Methylmalonyl-CoA | cytosol | 5.1.99.1 | CMLODL_04507 or CMLODL_04964 | -
MMM2: Methylmalonyl-CoA mutase | Succinyl-CoA → (R)-Methylmalonyl-CoA | cytosol | 5.4.99.2 | CMLODL_02899 or (CMLODL_05536 and CMLODL_05537) | -
MOTS3: Maltooligosyltrehalose synthase (maltohexaose) | Maltohexaose → Maltotetraosyltrehalose | cytosol | - | CMLODL_00971 | -
MOTH3: Maltooligosyltrehalose trehalohydrolase (maltotetraosyltrehalose) | H2O + Maltotetraosyltrehalose → Maltotetraose + Trehalose | cytosol | - | - | -
MOTS1: Maltooligosyltrehalose synthase (maltotetraose) | Maltotetraose → Maltosyltrehalose | cytosol | - | CMLODL_00971 | -
MOTH1: Maltooligosyltrehalose trehalohydrolase (maltosyltrehalose) | H2O + Maltosyltrehalose → Maltose + Trehalose | cytosol | - | CMLODL_00972 | -
MTI: Maltose trehalose isomerase | Trehalose ⇌ Maltose | cytosol | 5.4.99.16 | - | -
MOTS4: Maltooligosyltrehalose synthase (maltoheptaose) | Maltoheptaose → Maltopentaosyltrehalose | cytosol | - | CMLODL_00971 | -
MOTH4: Maltooligosyltrehalose trehalohydrolase (maltopentaosyltrehalose) | H2O + Maltopentaosyltrehalose → Maltopentaose + Trehalose | cytosol | - | - | -
MOTS2: Maltooligosyltrehalose synthase (maltopentaose) | Maltopentaose → Maltotriosyltrehalose | cytosol | - | CMLODL_00971 | -
MOTH2: Maltooligosyltrehalose trehalohydrolase (maltotriosyltrehalose) | H2O + Maltotriosyltrehalose → Maltotriose + Trehalose | cytosol | - | - | -
MLTG1: Maltodextrin glucosidase (maltotriose) | H2O + Maltotriose → D-Glucose + Maltose | cytosol | 3.2.1.20 | - | -
PGLYCP: Phosphoglycolate phosphatase | 2-Phosphoglycolate + H2O → Glycolate + Phosphate | cytosol | 3.1.3.18 | CMLODL_00200 or CMLODL_00201 or CMLODL_00286 or CMLODL_01747 or CMLODL_03854 | -
GLYCTO2: Glycolate oxidase | Glycolate + Ubiquinone-8 → Glyoxylate + Ubiquinol-8 | cytosol | - | CMLODL_04845 and CMLODL_05490 and CMLODL_05491 | -
GLYCTO3: Glycolate oxidase | Glycolate + Menaquinone 8 → Glyoxylate + Menaquinol 8 | cytosol | - | CMLODL_01870 or (CMLODL_04845 and CMLODL_05490 and CMLODL_05491) | -
GLYCTO4: Glycolate oxidase | 2-Demethylmenaquinone 8 + Glycolate → 2-Demethylmenaquinol 8 + Glyoxylate | cytosol | - | CMLODL_04845 and CMLODL_05490 and CMLODL_05491 | -
PGMT: Phosphoglucomutase | D-Glucose 1-phosphate ⇌ D-Glucose 6-phosphate | cytosol | 5.4.2.2, 5.4.2.5, 5.4.2.8 | CMLODL_00201 or CMLODL_01429 | -
TRE6PS: Alpha,alpha-trehalose-phosphate synthase (UDP-forming) | D-Glucose 6-phosphate + UDPglucose → H+ + Alpha,alpha'-Trehalose 6-phosphate + UDP | cytosol | 2.4.1.15 | CMLODL_04591 | -
TRE6PP: Trehalose-phosphatase | H2O + Alpha,alpha'-Trehalose 6-phosphate → Phosphate + Trehalose | cytosol | 3.1.3.12 | CMLODL_04589 | -
PPDOy: Propane-1,2-diol:NADP+ 1-oxidoreductase | H+ + D-Lactaldehyde + NADPH → (R)-Propane-1,2-diol + NADP+ | cytosol | 1.1.1 | CMLODL_01996 | -
PPM: Phosphopentomutase | Alpha-D-Ribose 1-phosphate ⇌ Alpha-D-Ribose 5-phosphate | cytosol | 5.4.2.2, 5.4.2.7 | CMLODL_01429 | -
R5PP: Ribose 5-phosphate phosphatase | H2O + Alpha-D-Ribose 5-phosphate → Phosphate + D-Ribose | cytosol | - | CMLODL_00201 | -
SUCR: Sucrose hydrolyzing enzyme | H2O + Sucrose → D-Fructose + D-Glucose | cytosol | 2.4.1.10, 2.4.1.4, 2.4.1.9, 3.2.1.10, 3.2.1.20, 3.2.1.26, 3.2.1.48 | - | -
TARTD: L(+)-tartrate dehydratase | L-tartrate → H2O + Oxaloacetate | cytosol | 4.2.1.32 | CMLODL_02323 | -
TAUDO: Taurine dioxygenase | 2-Oxoglutarate + O2 + Taurine → Aminoacetaldehyde + CO2 + H+ + Sulfite + Succinate | cytosol | 1.14.11.17 | CMLODL_02769 or CMLODL_05542 | -
TCBO: Tricarballylate oxidase | Ubiquinone-8 + Tricarballylate → Cis-Aconitate + Ubiquinol-8 | cytosol | - | CMLODL_00245 and CMLODL_00246 | -
UDPG4E: UDPglucose 4-epimerase | UDPglucose ⇌ UDPgalactose | cytosol | 5.1.3.2 | CMLODL_00035 or CMLODL_00037 or CMLODL_00054 or CMLODL_03851 or CMLODL_04072 or CMLODL_04186 | -
VCOAD: Acyl-CoA dehydrogenase (pentanoyl-CoA) | FAD + Pentanoyl-CoA ⇌ FADH2 + Pent-2-enoyl-CoA | cytosol | - | CMLODL_00838 or CMLODL_02740 or CMLODL_03543 or CMLODL_04559 or CMLODL_04708 | -
XYLI1: Xylose isomerase | D-Xylose ⇌ D-Xylulose | cytosol | 5.3.1.5 | CMLODL_03064 | -

Genes: CMLODL_01834, CMLODL_03196, CMLODL_00076, CMLODL_04375, CMLODL_03169, CMLODL_01060, CMLODL_01786, CMLODL_05283, CMLODL_02991, CMLODL_02715, CMLODL_03856, CMLODL_00786, CMLODL_05298, CMLODL_00815, CMLODL_01866, CMLODL_02127, CMLODL_03500, CMLODL_03522, CMLODL_03283, CMLODL_03476, CMLODL_05297, CMLODL_01508, CMLODL_00201, CMLODL_03863, CMLODL_03512, CMLODL_00375, CMLODL_00411, CMLODL_00500, CMLODL_00574, CMLODL_03119, CMLODL_03291, CMLODL_04849, CMLODL_05021, CMLODL_02396, CMLODL_02398, CMLODL_01836, CMLODL_01837, CMLODL_00013, CMLODL_00844, CMLODL_03238, CMLODL_00120, CMLODL_00121, CMLODL_01399, CMLODL_00077, CMLODL_04650, CMLODL_00445, CMLODL_01996, CMLODL_01763, CMLODL_00078, CMLODL_01294, CMLODL_05474, CMLODL_03040, CMLODL_03400, CMLODL_00759, CMLODL_00464, CMLODL_04047, CMLODL_02839, CMLODL_03027, CMLODL_05337, CMLODL_05335, CMLODL_02915, CMLODL_04286, CMLODL_05338, CMLODL_00468, CMLODL_00467, CMLODL_03980, CMLODL_04214, CMLODL_04845, CMLODL_05490, CMLODL_05491, CMLODL_01870, CMLODL_04759, CMLODL_04703, CMLODL_02558, CMLODL_01046, CMLODL_01389, CMLODL_01158, CMLODL_01468, CMLODL_02369, CMLODL_04505, CMLODL_04516, CMLODL_04693, CMLODL_01160, CMLODL_02188, CMLODL_03530, CMLODL_05451, CMLODL_05544, CMLODL_03178, CMLODL_03850, CMLODL_04713, CMLODL_01282, CMLODL_03796, CMLODL_03802, CMLODL_01238, CMLODL_04507, CMLODL_04964, CMLODL_02899, CMLODL_05536, CMLODL_05537, CMLODL_00972, CMLODL_00971, CMLODL_01391, CMLODL_00800, CMLODL_01271, CMLODL_04173, CMLODL_02314, CMLODL_04673, CMLODL_04674, CMLODL_04675, CMLODL_04677, CMLODL_04676, CMLODL_01333, CMLODL_04171, CMLODL_04172, CMLODL_00200, CMLODL_00286, CMLODL_01747, CMLODL_03854, CMLODL_01429, CMLODL_04589, CMLODL_05259, CMLODL_02323, CMLODL_02769, CMLODL_05542, CMLODL_00245, CMLODL_00246, CMLODL_04591, CMLODL_00469, CMLODL_01511, CMLODL_03474, CMLODL_03584, CMLODL_00035, CMLODL_00037, CMLODL_00054, CMLODL_03851, CMLODL_04072, CMLODL_04186, CMLODL_00838, CMLODL_02740, CMLODL_03543, CMLODL_04559, CMLODL_04708, CMLODL_03064